39498.0 (lanl/friendlyNets): Exchange and demand reactions
Organism: [Eubacterium] yurii
99 reactions.

Boundary reactions, extracellular space, both ways: H+; Fumarate; Succinate; L-methionine R-oxide; Pb; L-alanylglycine; ala-L-Thr-L; ala-L-glu-L; Salicin; Cd2+; Cbl; GLUM; D-Fructose; L-Glutamate; Na+; Cu2+; L-Leucine; D-Mannitol; chromate; Cys-Gly; (R)-3-Hydroxybutanoate; Maltose; K+; Gly-Met; Phosphate; L-Methionine; Choline sulfate; Zn2+; Choline; ala-L-asp-L; Sucrose; L-Isoleucine; Dulcose; Gly-Phe; Spermidine; D-Methionine; L-Aspartate; N-Acetyl-D-glucosamine; Gly-Cys; Ursin; Putrescine; XAN; Gly-Gln; Riboflavin; Sorbitol; Vitamin B12r; D-Mannose; Fe2+; L-Tryptophan; Gly-Tyr; fe3; L-Methionine S-oxide; Hg2+; Ala-Leu; D-Malate; gly-asp-L; D-Glucose; TRHL; gly-pro-L; Gly-Leu; BIOT; L-Ascorbate; Mn2+; Vitamin B12; gly-glu-L; L-Valine; Ala-Gln; met-L-ala-L; gly-asn-L; Ala-His; Calomide; Ala-Ala; Cl-; H2O; Mg; O2; CO2; Enterobactin; Fe-enterochlin.
Boundary reactions, cytosol, leaves the system: Biomass; glycogen(n-1); S-Adenosyl-4-methylthio-2-oxobutanoate.
Boundary reactions, extracellular space, enters the system: L-Lysine; NADP; Thiamin; Folate; Nicotinamide ribonucleotide; dATP; TTP; Co2+; Ca2+; CoA; 8-Amino-7-oxononanoate; Heme; L-Arginine; S-Adenosyl-L-methionine; 4-Hydroxybenzoate; 1,2-Diacyl-sn-glycerol dioctadecanoyl.
Boundary reactions, extracellular space, leaves the system: 7-8-Diaminononanoate.